One subsystem of modelPP_EST (edkerk/pcSecYeastSpecies), a genome-scale metabolic model of Komagataella phaffii GS115: 27 reactions.
The model file names no subsystems; reactions are grouped by the subsystem or pathway that their identifiers have in BiGG, VMH, KEGG or MetaCyc, so a group may be only a fragment of its pathway.

reaction | equation | compartment | EC | gene rule | PMID
3-(4-hydroxyphenyl)pyruvate peroxisomal transport via proton symport | H+ [cytoplasm] + 3-(4-Hydroxyphenyl)pyruvate [cytoplasm] ⇌ H+ [peroxisome] + 3-(4-Hydroxyphenyl)pyruvate [peroxisome] | several | - | - | -
4-hydroxy-2-oxoglutarate peroxisomal transport via diffusion | 4-Hydroxy-2-oxoglutarate [cytoplasm] ⇌ 4-Hydroxy-2-oxoglutarate [peroxisome] | several | - | - | -
acetylcarnitine transport out of peroxisome | O-Acetylcarnitine [peroxisome] → O-Acetylcarnitine [cytoplasm] | several | - | - | -
acetate transport, peroxisomal | Acetate [cytoplasm] ⇌ Acetate [peroxisome] | several | - | - | -
AKG transporter, peroxisome | 2-Oxoglutarate [cytoplasm] ⇌ 2-Oxoglutarate [peroxisome] | several | - | - | -
CO2 peroxisomal transport | CO2 [cytoplasm] ⇌ CO2 [peroxisome] | several | - | - | -
carnitine transport into peroxsiome | Carnitine [cytoplasm] → Carnitine [peroxisome] | several | - | - | -
cystathione peroxisomal transport | L-Cystathionine [cytoplasm] ⇌ L-Cystathionine [peroxisome] | several | - | - | -
L-erythro-4-hydroxyglutamate peroxisomal transport via diffusion | L-erythro-4-Hydroxyglutamate [cytoplasm] ⇌ L-erythro-4-Hydroxyglutamate [peroxisome] | several | - | - | -
fatty acid peroxisomal transport | Decanoate [cytoplasm] → Decanoate [peroxisome] | several | - | - | -
fatty acid peroxisomal transport | Dodecanoate [cytoplasm] → Dodecanoate [peroxisome] | several | - | - | -
fatty acid peroxisomal transport | octanoate [cytoplasm] → octanoate [peroxisome] | several | - | - | -
glyoxylate transport, peroxisomal | Glyoxylate [cytoplasm] ⇌ Glyoxylate [peroxisome] | several | - | - | -
Homocysteine peroxisomal transport via proton symport | H+ [cytoplasm] + L-Homocysteine [cytoplasm] ⇌ H+ [peroxisome] + L-Homocysteine [peroxisome] | several | - | - | -
NMN peroxisomal transport via proton symport | H+ [cytoplasm] + Nicotinamide D-ribonucleotide [cytoplasm] ⇌ H+ [peroxisome] + Nicotinamide D-ribonucleotide [peroxisome] | several | - | - | -
phosphate peroxisomal transport via proton symport | H+ [cytoplasm] + Phosphate [cytoplasm] ⇌ H+ [peroxisome] + Phosphate [peroxisome] | several | - | - | -
oxidized thioredoxin peroxisomal transport via diffusion | Oxidized thioredoxin [cytoplasm] ⇌ Oxidized thioredoxin [peroxisome] | several | - | - | -
reduced thioredoxin peroxisomal transport via diffusion | Reduced thioredoxin [cytoplasm] ⇌ Reduced thioredoxin [peroxisome] | several | - | - | -
coenzyme A transport, peroxisomal | CoA [cytoplasm] ⇌ CoA [peroxisome] | several | - | - | -
Diphosphate transporter, peroxisome | Diphosphate [peroxisome] ⇌ Diphosphate [cytoplasm] | several | - | - | -
aspartate-glutamate peroxisomal shuttle | L-Aspartate [cytoplasm] + L-Glutamate [peroxisome] ⇌ L-Glutamate [cytoplasm] + L-Aspartate [peroxisome] | several | - | - | -
carnitine-acetylcarnitine carrier, peroxisomal | Carnitine [cytoplasm] + O-Acetylcarnitine [peroxisome] → O-Acetylcarnitine [cytoplasm] + Carnitine [peroxisome] | several | - | - | -
ammonia peroxisomal transport | Ammonium [cytoplasm] ⇌ Ammonium [peroxisome] | several | - | - | -
H2O transport, peroxisomal | H2O [cytoplasm] ⇌ H2O [peroxisome] | several | - | - | -
citrate/malate antiport into peroxisome | L-Malate [cytoplasm] + Citrate [peroxisome] ⇌ L-Malate [peroxisome] + Citrate [cytoplasm] | several | - | - | -
citrate/isocitrate antiport into peroxisome | Isocitrate [peroxisome] + Citrate [cytoplasm] ⇌ Isocitrate [cytoplasm] + Citrate [peroxisome] | several | - | - | -
malate/oxaloacetate shuttle | Oxaloacetate [cytoplasm] + L-Malate [peroxisome] ⇌ L-Malate [cytoplasm] + Oxaloacetate [peroxisome] | several | - | - | -

Subsystem: Transport, Peroxisomal